Vitamin B6 metabolism in Leptospira kmetyi
Subsystem of 408139.4 (emmamglass/ProbioticsAndWomensHealth), a genome-scale metabolic model of Leptospira kmetyi. It holds 11 reactions and 11 genes.
The model file names no subsystems; reactions are grouped by the subsystem or pathway that their identifiers have in BiGG, VMH, KEGG or MetaCyc, so a group may be only a fragment of its pathway.
Identifiers like lkm:EFP84_17315 are KEGG genes, often of other species, which seem to stand in for this genome's matching genes.

1. 1.4.3.5 (Plastidal) (rxn31960_c)
   Pyridoxamine phosphate + H2O + O2 → NH3 + Pyridoxal phosphate + H2O2  (cytosol)
   Genes: lkm:EFP84_17315

2. Pyridoxine:oxygen oxidoreductase (deaminating) (rxn01252_c), EC 1.1.3.12, 1.4.3.5
   Pyridoxol + O2 → Pyridoxal + H2O2  (cytosol)
   Genes: lkm:EFP84_17315

3. PYRIDOXINE-4-DEHYDROGENASE-RXN (rxn38275_c), EC 1.1.1.65
   NADP + Pyridoxol ⇌ NADPH + H+ + Pyridoxal  (cytosol)
   Genes: rpc:RPC_0451 or acm:AciX9_3274 or rub:GBA63_15735

4. Pyridoxamine:oxygen oxidoreductase (deaminating) (rxn01251_c), EC 1.4.3.5
   PM + H2O + O2 → NH3 + H2O2 + Pyridoxal  (cytosol)
   Genes: lkm:EFP84_17315

5. NAD-dependent threonine 4-phosphate dehydrogenase (rxn03951_c), EC 1.1.1.262
   4-(Phosphonooxy)-threonine + NAD ⇌ 2-Amino-3-oxo-4-phosphonooxybutyrate + NADH + H+  (cytosol)
   Genes: lkm:EFP84_16970

6. rxn05116 (rxn05116_c)
   H+ + 2-Amino-3-oxo-4-phosphonooxybutyrate → 3-Amino-2-oxopropyl phosphate + CO2  (cytosol)
   Genes: lkm:EFP84_16970

7. pyridoxine 5'-phosphate synthase (rxn04070_c), EC 2.6.99.2
   3-Amino-2-oxopropyl phosphate + 1-deoxy-D-xylulose5-phosphate → 2 H2O + Phosphate + H+ + Pyridoxine phosphate  (cytosol)
   Genes: lkm:EFP84_17745 or dpr:Despr_1292

8. 1.4.3.5 (Plastidal) (rxn38693_c)
   Pyridoxine phosphate + O2 → Pyridoxal phosphate + H2O2  (cytosol)
   Genes: lkm:EFP84_17315

9. O-Phospho-4-hydroxy-L-threonine:2-oxoglutarate aminotransferase (rxn03445_c), EC 2.6.1.52
   4-(Phosphonooxy)-threonine + 2-Oxoglutarate ⇌ 2-Oxo-3-hydroxy-4-phosphobutanoate + L-Glutamate  (cytosol)
   Genes: lkm:EFP84_09680

10. 4-phospho-D-erythronate:NAD+ 2-oxidoreductase (rxn02939_c), EC 1.1.1.290
   4-Phosphoerythronate + NAD ⇌ 2-Oxo-3-hydroxy-4-phosphobutanoate + NADH + H+  (cytosol)
   Genes: lkm:EFP84_14305

11. O-Phospho-4-hydroxy-L-threonine phospho-lyase (adding water) (rxn03446_c), EC 4.2.3.1
   H2O + 4-(Phosphonooxy)-threonine → 4-Hydroxy-L-threonine + Phosphate  (cytosol)
   Genes: lkm:EFP84_13005 or camp:CFT03427_1061

Genes: lkm:EFP84_17315, lkm:EFP84_16970, lkm:EFP84_09680, rpc:RPC_0451, acm:AciX9_3274, rub:GBA63_15735, lkm:EFP84_13005, camp:CFT03427_1061, lkm:EFP84_17745, dpr:Despr_1292, lkm:EFP84_14305